2-Oxocarboxylic acid metabolism - Paenibacillus sp. FSL H7-0357
KEGG pathway paeh01210
Organism: Paenibacillus sp. FSL H7-0357 (Prokaryotes > Bacteria > Bacilli > Paenibacillus)
Genes are placed on KEGG's reference pathway by orthology. The organism may not use every step.
Class: Pathway map

2-Oxocarboxylic acids, also called 2-oxo acids and alpha-keto acids, are the most elementary set of metabolites that includes pyruvate (2-oxopropanoate), 2-oxobutanoate, oxaloacetate (2-oxosuccinate) and 2-oxoglutarate. This diagram illustrates the architecture of chain extension and modification reaction modules for 2-oxocarboxylic acids. The chain extension module RM001 is a tricarboxylic pathway where acetyl-CoA derived carbon is used to extend the chain length by one. The chain modification modules RM002 (including RM032) and RM033, together with a reductive amination step (RC00006 or RC00036), generate basic and branched-chain amino acids, respectively. The modification module RM030 is used in the biosynthesis of glucosinolates, a class of plant secondary metabolites, for conversion to oxime followed by addition of thio-glucose moiety. Furthermore, the chain extension from 2-oxoadipate to 2-oxosuberate is followed by coenzyme B biosynthesis in methonogenic archaea.

## Valine/isoleucine biosynthesis, pyruvate => valine / 2-oxobutanoate => isoleucine (module M00019, complete in this genome)
Step 1: Pyruvate => (S)-2-Acetolactate. (S)-2-Acetolactate + CO2 <=> 2 Pyruvate (R00226, EC 2.2.1.6). Catalysed by acetolactate synthase I/II/III large subunit: H70357_07220, H70357_17780; acetolactate synthase I/III small subunit: H70357_07225.
Step 2: (S)-2-Acetolactate <=> 3-Hydroxy-3-methyl-2-oxobutanoic acid (R05071, EC 1.1.1.86). Catalysed by ketol-acid reductoisomerase: H70357_07230.
Step 3: 3-Hydroxy-3-methyl-2-oxobutanoic acid => (R)-2,3-Dihydroxy-3-methylbutanoate. (R)-2,3-Dihydroxy-3-methylbutanoate + NADP+ <=> 3-Hydroxy-3-methyl-2-oxobutanoic acid + NADPH + H+ (R04440, EC 1.1.1.86). Catalysed by ketol-acid reductoisomerase: H70357_07230.
- Alternative to steps 2-3: (S)-2-Acetolactate => (R)-2,3-Dihydroxy-3-methylbutanoate. (R)-2,3-Dihydroxy-3-methylbutanoate + NADP+ <=> (S)-2-Acetolactate + NADPH + H+ (R04439, EC 1.1.1.86). Catalysed by ketol-acid reductoisomerase: H70357_07230.
Step 4: (R)-2,3-Dihydroxy-3-methylbutanoate => 3-Methyl-2-oxobutanoic acid. (R)-2,3-Dihydroxy-3-methylbutanoate <=> 3-Methyl-2-oxobutanoic acid + H2O (R04441, EC 4.2.1.9). Catalysed by dihydroxy-acid dehydratase: H70357_09520.
Step 5: 3-Methyl-2-oxobutanoic acid <=> L-Valine. L-Valine + 2-Oxoglutarate <=> 3-Methyl-2-oxobutanoic acid + L-Glutamate (R01214, EC 2.6.1.42). Catalysed by branched-chain amino acid aminotransferase: H70357_27710.
Step 6: New starting compound: 2-Oxobutanoate => (S)-2-Aceto-2-hydroxybutanoate. Pyruvate + 2-Oxobutanoate <=> (S)-2-Aceto-2-hydroxybutanoate + CO2 (R08648, EC 2.2.1.6). Catalysed by acetolactate synthase I/II/III large subunit: H70357_07220, H70357_17780; acetolactate synthase I/III small subunit: H70357_07225.
Step 7: (S)-2-Aceto-2-hydroxybutanoate <=> (R)-3-Hydroxy-3-methyl-2-oxopentanoate (R05069, EC 1.1.1.86). Catalysed by ketol-acid reductoisomerase: H70357_07230.
Step 8: (R)-3-Hydroxy-3-methyl-2-oxopentanoate => (R)-2,3-Dihydroxy-3-methylpentanoate. (R)-2,3-Dihydroxy-3-methylpentanoate + NADP+ <=> (R)-3-Hydroxy-3-methyl-2-oxopentanoate + NADPH + H+ (R05068, EC 1.1.1.86). Catalysed by ketol-acid reductoisomerase: H70357_07230.
Step 9: (R)-2,3-Dihydroxy-3-methylpentanoate => (S)-3-Methyl-2-oxopentanoic acid. (R)-2,3-Dihydroxy-3-methylpentanoate <=> (S)-3-Methyl-2-oxopentanoic acid + H2O (R05070, EC 4.2.1.9). Catalysed by dihydroxy-acid dehydratase: H70357_09520.
Step 10: (S)-3-Methyl-2-oxopentanoic acid <=> L-Isoleucine. L-Isoleucine + 2-Oxoglutarate <=> (S)-3-Methyl-2-oxopentanoic acid + L-Glutamate (R02199, EC 2.6.1.42). Catalysed by branched-chain amino acid aminotransferase: H70357_27710.

## Citrate cycle, first carbon oxidation, oxaloacetate => 2-oxoglutarate (module M00010, complete in this genome)
Step 1: Oxaloacetate + Acetyl-CoA => Citrate. Citrate + CoA <=> Acetyl-CoA + H2O + Oxaloacetate (R00351, EC 2.3.3.1, 2.3.3.5). Catalysed by citrate synthase: H70357_15680; 2-methylcitrate synthase: H70357_11225.
Step 2: Citrate => Isocitrate. Citrate <=> cis-Aconitate + H2O (R01325, EC 4.2.1.3). Catalysed by aconitate hydratase A / 2-methylisocitrate dehydratase: H70357_03070. Then: Isocitrate <=> cis-Aconitate + H2O (R01900, EC 4.2.1.3). Catalysed by aconitate hydratase A / 2-methylisocitrate dehydratase: H70357_03070. Alternatively: Citrate <=> Isocitrate (R01324, EC 4.2.1.3). Catalysed by aconitate hydratase A / 2-methylisocitrate dehydratase: H70357_03070.
Step 3: Isocitrate => 2-Oxoglutarate. Isocitrate + NADP+ <=> Oxalosuccinate + NADPH + H+ (R01899, EC 1.1.1.42). Catalysed by isocitrate dehydrogenase: H70357_11230. Then: Oxalosuccinate <=> 2-Oxoglutarate + CO2 (R00268, EC 1.1.1.42). Catalysed by isocitrate dehydrogenase: H70357_11230. Alternatively: Isocitrate + NADP+ <=> 2-Oxoglutarate + CO2 + NADPH + H+ (R00267, EC 1.1.1.42). Catalysed by isocitrate dehydrogenase: H70357_11230.

## Ornithine biosynthesis, glutamate => ornithine (module M00028, complete in this genome)
Step 1: L-Glutamate => N-Acetyl-L-glutamate. Acetyl-CoA + L-Glutamate <=> CoA + N-Acetyl-L-glutamate (R00259, EC 2.3.1.1). Catalysed by amino-acid N-acetyltransferase: H70357_27090; glutamate N-acetyltransferase / amino-acid N-acetyltransferase: H70357_32590; N-acetylglutamate synthase: H70357_12655; N-acetylglutamate synthase: H70357_02230.
Step 2: N-Acetyl-L-glutamate => N-Acetyl-L-glutamate 5-phosphate. ATP + N-Acetyl-L-glutamate <=> ADP + N-Acetyl-L-glutamate 5-phosphate (R02649, EC 2.7.2.8). Catalysed by acetylglutamate kinase: H70357_32585.
Step 3: N-Acetyl-L-glutamate 5-phosphate => N-Acetyl-L-glutamate 5-semialdehyde. N-Acetyl-L-glutamate 5-semialdehyde + Orthophosphate + NADP+ <=> N-Acetyl-L-glutamate 5-phosphate + NADPH + H+ (R03443, EC 1.2.1.38). Catalysed by N-acetyl-gamma-glutamyl-phosphate reductase: argC (H70357_32595).
Step 4: N-Acetyl-L-glutamate 5-semialdehyde => N-Acetylornithine. N-Acetylornithine + 2-Oxoglutarate <=> N-Acetyl-L-glutamate 5-semialdehyde + L-Glutamate (R02283, EC 2.6.1.11). Catalysed by acetylornithine/N-succinyldiaminopimelate aminotransferase: H70357_32575.
Step 5: N-Acetylornithine => L-Ornithine. N-Acetylornithine + L-Glutamate <=> L-Ornithine + N-Acetyl-L-glutamate (R02282, EC 2.3.1.35). Catalysed by glutamate N-acetyltransferase / amino-acid N-acetyltransferase: H70357_32590.

## Leucine biosynthesis, 2-oxoisovalerate => 2-oxoisocaproate (module M00432, complete in this genome)
Step 1: 3-Methyl-2-oxobutanoic acid + Acetyl-CoA => alpha-Isopropylmalate. alpha-Isopropylmalate + CoA <=> Acetyl-CoA + 3-Methyl-2-oxobutanoic acid + H2O (R01213, EC 2.3.3.13). Catalysed by 2-isopropylmalate synthase: H70357_05755, H70357_07235, H70357_12945.
Step 2: alpha-Isopropylmalate => (2R,3S)-3-Isopropylmalate. alpha-Isopropylmalate <=> 2-Isopropylmaleate + H2O (R03968, EC 4.2.1.33). Catalysed by 3-isopropylmalate/(R)-2-methylmalate dehydratase large subunit: H70357_23330; 3-isopropylmalate/(R)-2-methylmalate dehydratase small subunit: H70357_23325. Then: (2R,3S)-3-Isopropylmalate <=> 2-Isopropylmaleate + H2O (R04001, EC 4.2.1.33). Catalysed by 3-isopropylmalate/(R)-2-methylmalate dehydratase large subunit: H70357_23330; 3-isopropylmalate/(R)-2-methylmalate dehydratase small subunit: H70357_23325.
Step 3: (2R,3S)-3-Isopropylmalate => 4-Methyl-2-oxopentanoate. (2R,3S)-3-Isopropylmalate + NAD+ <=> (2S)-2-Isopropyl-3-oxosuccinate + NADH + H+ (R04426, EC 1.1.1.85). Catalysed by 3-isopropylmalate dehydrogenase: H70357_07275. Then: 4-Methyl-2-oxopentanoate + CO2 <=> (2S)-2-Isopropyl-3-oxosuccinate (R01652). Non-enzymatic.

## Isoleucine biosynthesis, pyruvate => 2-oxobutanoate (module M00535, partly present)
Step 1: Pyruvate => (R)-2-Methylmalate. Reaction R07399. No gene is listed for this step.
Step 2: (R)-2-Methylmalate => 2-Methylmaleate. (R)-2-Methylmalate <=> 2-Methylmaleate + H2O (R03896, EC 4.2.1.35). Catalysed by 3-isopropylmalate/(R)-2-methylmalate dehydratase large subunit: H70357_23330; 3-isopropylmalate/(R)-2-methylmalate dehydratase small subunit: H70357_23325.
Step 3: 2-Methylmaleate => D-erythro-3-Methylmalate. 2-Methylmaleate + H2O <=> D-erythro-3-Methylmalate (R03898, EC 4.2.1.35). Catalysed by 3-isopropylmalate/(R)-2-methylmalate dehydratase large subunit: H70357_23330; 3-isopropylmalate/(R)-2-methylmalate dehydratase small subunit: H70357_23325.
Step 4: D-erythro-3-Methylmalate => 2-Oxobutanoate. 2-Oxobutanoate + CO2 + NADH + H+ <=> D-erythro-3-Methylmalate + NAD+ (R00994, EC 1.1.1.85). Catalysed by 3-isopropylmalate dehydrogenase: H70357_07275.

## Further reactions
- L-Aspartate => 4-Phospho-L-aspartate. ATP + L-Aspartate <=> ADP + 4-Phospho-L-aspartate (R00480, EC 2.7.2.4). Catalysed by aspartate kinase: H70357_21240, H70357_25070.
- 4-Phospho-L-aspartate => L-Aspartate 4-semialdehyde. L-Aspartate 4-semialdehyde + Orthophosphate + NADP+ <=> 4-Phospho-L-aspartate + NADPH + H+ (R02291, EC 1.2.1.11). Catalysed by aspartate-semialdehyde dehydrogenase: H70357_15495.
- 2-Oxoglutarate => Succinyl-CoA. 2-Oxoglutarate + CoA + NAD+ <=> Succinyl-CoA + CO2 + NADH + H+ (R08549, EC 1.2.1.105). Catalysed by 2-oxoglutarate dehydrogenase E1 component: H70357_01915; dihydrolipoyl dehydrogenase: H70357_20135, H70357_24425; 2-oxoglutarate dehydrogenase E2 component (dihydrolipoamide succinyltransferase): H70357_01910.
- 2-Oxoadipate => Glutaryl-CoA. 2-Oxoadipate + CoA + NAD+ <=> Glutaryl-CoA + CO2 + NADH + H+ (R01933, EC 1.2.1.-). Catalysed by dihydrolipoyl dehydrogenase: H70357_20135, H70357_24425; 2-oxoglutarate dehydrogenase E2 component (dihydrolipoamide succinyltransferase): H70357_01910.
- 2-Oxoadipate <=> L-2-Aminoadipate. L-2-Aminoadipate + 2-Oxoglutarate <=> 2-Oxoadipate + L-Glutamate (R01939, EC 2.6.1.39). Catalysed by 2-aminoadipate transaminase: H70357_10095, H70357_26800.
- Pyruvate => Acetyl-CoA. Pyruvate + CoA + NAD+ <=> Acetyl-CoA + CO2 + NADH + H+ (R00209, EC 1.2.1.104). Catalysed by pyruvate dehydrogenase E1 component subunit alpha: H70357_20150; pyruvate dehydrogenase E1 component subunit beta: H70357_20145; dihydrolipoyl dehydrogenase: H70357_20135, H70357_24425; pyruvate dehydrogenase E2 component (dihydrolipoyllysine-residue acetyltransferase): H70357_20140.
- Pyruvate => Acetyl-CoA. 2 Reduced ferredoxin + Acetyl-CoA + CO2 + 2 H+ <=> 2 Oxidized ferredoxin + Pyruvate + CoA (R01196, EC 1.2.7.1). Catalysed by pyruvate ferredoxin oxidoreductase alpha subunit: H70357_20695; pyruvate ferredoxin oxidoreductase gamma subunit: H70357_20700.
- 3-Methyl-2-oxobutanoic acid => 2-Methylpropanoyl-CoA. 3-Methyl-2-oxobutanoic acid + CoA + NAD+ <=> 2-Methylpropanoyl-CoA + CO2 + NADH + H+ (R01210, EC 1.2.1.25). Catalysed by 2-oxoisovalerate dehydrogenase E1 component subunit alpha: H70357_24420; 2-oxoisovalerate dehydrogenase E1 component subunit beta: H70357_24415; dihydrolipoyl dehydrogenase: H70357_20135, H70357_24425; 2-oxoisovalerate dehydrogenase E2 component (dihydrolipoyl transacylase): H70357_24410.
- 2-Oxobutanoate => Propanoyl-CoA. 2 Oxidized ferredoxin + 2-Oxobutanoate + CoA <=> 2 Reduced ferredoxin + Propanoyl-CoA + CO2 + 2 H+ (R01199, EC 1.2.7.1). Catalysed by pyruvate ferredoxin oxidoreductase alpha subunit: H70357_20695; pyruvate ferredoxin oxidoreductase gamma subunit: H70357_20700.
- 2-Oxobutanoate <=> (S)-2-Aminobutanoate. (S)-2-Aminobutanoate + 2-Oxoglutarate <=> 2-Oxobutanoate + L-Glutamate (R10991, EC 2.6.1.42). Catalysed by branched-chain amino acid aminotransferase: H70357_27710.
- 2-Oxobutanoate <=> (S)-2-Aminobutanoate. L-Alanine + 2-Oxobutanoate <=> Pyruvate + (S)-2-Aminobutanoate (R10992, EC 2.6.1.44). Catalysed by alanine-glyoxylate transaminase / (R)-3-amino-2-methylpropionate-pyruvate transaminase: H70357_02490.
- (S)-3-Methyl-2-oxopentanoic acid => (S)-2-Methylbutanoyl-CoA. (S)-3-Methyl-2-oxopentanoic acid + CoA + NAD+ <=> (S)-2-Methylbutanoyl-CoA + CO2 + NADH + H+ (R03171, EC 1.2.1.25). Catalysed by 2-oxoisovalerate dehydrogenase E1 component subunit alpha: H70357_24420; 2-oxoisovalerate dehydrogenase E1 component subunit beta: H70357_24415; dihydrolipoyl dehydrogenase: H70357_20135, H70357_24425; 2-oxoisovalerate dehydrogenase E2 component (dihydrolipoyl transacylase): H70357_24410.
- alpha-Isopropylmalate => (2R,3S)-3-Isopropylmalate. (2R,3S)-3-Isopropylmalate <=> alpha-Isopropylmalate (R10170, EC 4.2.1.33). Catalysed by 3-isopropylmalate/(R)-2-methylmalate dehydratase large subunit: H70357_23330; 3-isopropylmalate/(R)-2-methylmalate dehydratase small subunit: H70357_23325.
- (2R,3S)-3-Isopropylmalate => 4-Methyl-2-oxopentanoate. (2R,3S)-3-Isopropylmalate + NAD+ <=> 4-Methyl-2-oxopentanoate + CO2 + NADH + H+ (R10052, EC 1.1.1.85). Catalysed by 3-isopropylmalate dehydrogenase: H70357_07275.
- 4-Methyl-2-oxopentanoate <=> L-Leucine. L-Leucine + 2-Oxoglutarate <=> 4-Methyl-2-oxopentanoate + L-Glutamate (R01090, EC 2.6.1.42). Catalysed by branched-chain amino acid aminotransferase: H70357_27710.
- 4-Methyl-2-oxopentanoate => 3-Methylbutanoyl-CoA. 4-Methyl-2-oxopentanoate + CoA + NAD+ <=> 3-Methylbutanoyl-CoA + CO2 + NADH + H+ (R01651, EC 1.2.1.25). Catalysed by 2-oxoisovalerate dehydrogenase E1 component subunit alpha: H70357_24420; 2-oxoisovalerate dehydrogenase E1 component subunit beta: H70357_24415; dihydrolipoyl dehydrogenase: H70357_20135, H70357_24425; 2-oxoisovalerate dehydrogenase E2 component (dihydrolipoyl transacylase): H70357_24410.
- L-Alanine <=> Pyruvate. L-Alanine + Glyoxylate <=> Pyruvate + Glycine (R00369, EC 2.6.1.44, 2.6.1.-). Catalysed by alanine-glyoxylate transaminase / (R)-3-amino-2-methylpropionate-pyruvate transaminase: H70357_02490; 2-aminoadipate transaminase: H70357_10095, H70357_26800.
- 2-(2'-Methylthio)ethylmalic acid <=> 3-(2'-Methylthio)ethylmalic acid (R08620, EC 4.2.1.170). Catalysed by 3-isopropylmalate/(R)-2-methylmalate dehydratase large subunit: H70357_23330.
- Links 2-Oxo-5-methylthiopentanoic acid and Homomethionine. 2-Oxo-5-methylthiopentanoic acid + L-Amino acid <=> Homomethionine + 2-Oxo acid (R08622, EC 2.6.1.-). Catalysed by branched-chain amino acid aminotransferase: H70357_27710.
- 2-(3'-Methylthio)propylmalic acid <=> 3-(3'-Methylthio)propylmalic acid (R08624, EC 4.2.1.170). Catalysed by 3-isopropylmalate/(R)-2-methylmalate dehydratase large subunit: H70357_23330.
- Links 2-Oxo-6-methylthiohexanoic acid and Dihomomethionine. 2-Oxo-6-methylthiohexanoic acid + L-Amino acid <=> Dihomomethionine + 2-Oxo acid (R08626, EC 2.6.1.-). Catalysed by branched-chain amino acid aminotransferase: H70357_27710.
- 2-(4'-Methylthio)butylmalic acid <=> 3-(4'-Methylthio)butylmalic acid (R08628, EC 4.2.1.170). Catalysed by 3-isopropylmalate/(R)-2-methylmalate dehydratase large subunit: H70357_23330.
- 2-(5'-Methylthio)pentylmalic acid <=> 3-(5'-Methylthio)pentylmalic acid (R08634, EC 4.2.1.170). Catalysed by 3-isopropylmalate/(R)-2-methylmalate dehydratase large subunit: H70357_23330.
- 2-(6'-Methylthio)hexylmalic acid <=> 3-(6'-Methylthio)hexylmalic acid (R08641, EC 4.2.1.170). Catalysed by 3-isopropylmalate/(R)-2-methylmalate dehydratase large subunit: H70357_23330.
- 2-(7'-Methylthio)heptylmalic acid <=> 3-(7'-Methylthio)heptylmalic acid (R08645, EC 4.2.1.170). Catalysed by 3-isopropylmalate/(R)-2-methylmalate dehydratase large subunit: H70357_23330.

## Modules complete in this genome
- Valine/isoleucine biosynthesis, pyruvate => valine / 2-oxobutanoate => isoleucine (M00019)
- Ornithine biosynthesis, glutamate => ornithine (M00028)
- Citrate cycle, first carbon oxidation, oxaloacetate => 2-oxoglutarate (M00010)
- Citrate cycle, second carbon oxidation, 2-oxoglutarate => oxaloacetate (M00011)
- Leucine biosynthesis, 2-oxoisovalerate => 2-oxoisocaproate (M00432)
- Pyruvate oxidation, pyruvate => acetyl-CoA (M00307)
